AGORA2 Bifidobacterium breve HPH0326: Glyoxylate and dicarboxylate metabolism
Organism: Bifidobacterium breve HPH0326
6 reactions and 5 genes.

1. Formate Dehydrogenase, EC 1.2.1.2
   Formate + NAD+ -> CO2 + NADH  (cytosol)
   Genes: 6666666.58908.peg.1611

2. Glycolaldehyde Dehydrogenase, EC 1.2.1.21
   glycolaldehyde + H2O + NAD+ -> glycolate + 2 H+ + NADH  (cytosol)

3. Glycolate dehydrogenase (NAD), EC 1.1.1.26
   glycolate + NAD+ <-> glyoxylate + H+ + NADH  (cytosol)

4. Glyoxylate Oxidase
   glyoxylate + H2O + NAD+ -> 2 H+ + NADH + oxalate(2-)  (cytosol)
   Genes: 6666666.58908.peg.670

5. lacaldehyde reductase (S-propane-1,2-diol forming), EC 1.1.1.77
   H+ + (S)-lactaldehyde + NADH <-> (S)-propane-1,2-diol + NAD+  (cytosol)
   Genes: 6666666.58908.peg.999

6. Phosphoglycolate Phosphatase, EC 3.1.3.18
   2-phosphonatoglycolate(3-) + H2O -> glycolate + phosphate  (cytosol)
   Genes: 6666666.58908.peg.1728 or 6666666.58908.peg.911

Genes: 6666666.58908.peg.1611, 6666666.58908.peg.670, 6666666.58908.peg.999, 6666666.58908.peg.1728, 6666666.58908.peg.911